A KEGG organism pathway
Organism: Paenibacillus sp. IHBB 10380 (Prokaryotes > Bacteria > Bacilli > Paenibacillus)
The steps and any description are KEGG's general ones. This genome's genes are matched to them by orthology.

Reaction sequence 1
1) Phosphoenolpyruvate + CO2 => Oxaloacetate. Orthophosphate + Oxaloacetate <=> H2O + Phosphoenolpyruvate + CO2 (R00345, EC 4.1.1.31). Catalysed by phosphoenolpyruvate carboxylase: UB51_19275.
2) Oxaloacetate => (S)-Malate. (S)-Malate + NAD+ <=> Oxaloacetate + NADH + H+ (R00342, EC 1.1.1.37). Catalysed by malate dehydrogenase: UB51_15160.

Reaction sequence 2 (genes listed for only part of it)
1) CO2 + D-Ribulose 1,5-bisphosphate => 3-Phospho-D-glycerate. Reaction R00024. No gene is listed for this step.
2) 3-Phospho-D-glycerate => 3-Phospho-D-glyceroyl phosphate. ATP + 3-Phospho-D-glycerate <=> ADP + 3-Phospho-D-glyceroyl phosphate (R01512, EC 2.7.2.3). Catalysed by phosphoglycerate kinase: pgk (UB51_22985).
3) 3-Phospho-D-glyceroyl phosphate => D-Glyceraldehyde 3-phosphate. D-Glyceraldehyde 3-phosphate + Orthophosphate + NAD+ <=> 3-Phospho-D-glyceroyl phosphate + NADH + H+ (R01061, EC 1.2.1.12). Catalysed by glyceraldehyde 3-phosphate dehydrogenase (phosphorylating): UB51_22980.
4) D-Glyceraldehyde 3-phosphate <=> Glycerone phosphate (R01015, EC 5.3.1.1). Catalysed by triosephosphate isomerase (TIM): tpiA (UB51_22990).
5) D-Glyceraldehyde 3-phosphate + Glycerone phosphate => D-Fructose 1,6-bisphosphate. D-Fructose 1,6-bisphosphate <=> Glycerone phosphate + D-Glyceraldehyde 3-phosphate (R01068, EC 4.1.2.13). Catalysed by fructose-bisphosphate aldolase, class II: UB51_22675.
6) D-Fructose 1,6-bisphosphate => D-Fructose 6-phosphate. Reaction R00762. No gene is listed for this step.
7) D-Fructose 6-phosphate + D-Glyceraldehyde 3-phosphate <=> D-Erythrose 4-phosphate + D-Xylulose 5-phosphate (R01067, EC 2.2.1.1). Catalysed by transketolase: UB51_16475, UB51_14580, UB51_14585.
8) D-Erythrose 4-phosphate + Glycerone phosphate => Sedoheptulose 1,7-bisphosphate. Sedoheptulose 1,7-bisphosphate <=> Glycerone phosphate + D-Erythrose 4-phosphate (R01829, EC 4.1.2.13). Catalysed by fructose-bisphosphate aldolase, class II: UB51_22675.
9) From the product of step 7: D-Erythrose 4-phosphate + D-Fructose 6-phosphate => Sedoheptulose 7-phosphate + D-Glyceraldehyde 3-phosphate. Sedoheptulose 7-phosphate + D-Glyceraldehyde 3-phosphate <=> D-Erythrose 4-phosphate + D-Fructose 6-phosphate (R08575, EC 2.2.1.2). Catalysed by transaldolase: UB51_09665, UB51_09730.
10) From the product of step 8: Sedoheptulose 1,7-bisphosphate => Sedoheptulose 7-phosphate. Reaction R01845. No gene is listed for this step.
11) Sedoheptulose 7-phosphate + D-Glyceraldehyde 3-phosphate <=> D-Ribose 5-phosphate + D-Xylulose 5-phosphate (R01641, EC 2.2.1.1). Catalysed by transketolase: UB51_16475, UB51_14580, UB51_14585.
12) D-Ribose 5-phosphate <=> D-Ribulose 5-phosphate (R01056, EC 5.3.1.6). Catalysed by ribose 5-phosphate isomerase A: UB51_13545; ribose 5-phosphate isomerase B: UB51_20365.
13) From the product of step 11: D-Xylulose 5-phosphate => D-Ribulose 5-phosphate. D-Ribulose 5-phosphate <=> D-Xylulose 5-phosphate (R01529, EC 5.1.3.1). Catalysed by ribulose-phosphate 3-epimerase: UB51_04455.
14) D-Ribulose 5-phosphate => D-Ribulose 1,5-bisphosphate. Reaction R01523. No gene is listed for this step.

The pathway described above: Carbon fixation in photosynthetic organisms - Paenibacillus sp. IHBB 10380
KEGG pathway pih00710
Class: Metabolism > Energy metabolism

Modules complete in this genome
- CAM (Crassulacean acid metabolism), dark (M00168)
